Published model iNJ661: ROS Detoxification
Organism: Mycobacterium tuberculosis H37Rv
2 reactions and 3 genes.
The model file names no subsystems; reactions are grouped by the subsystem or pathway that their identifiers have in BiGG, VMH, KEGG or MetaCyc, so a group may be only a fragment of its pathway.

1. catalase, EC 1.11.1.21, 1.11.1.6
   2 Hydrogen peroxide -> 2 H2O + O2  (cytosol)
   Genes: katG [Rv1908c]

2. superoxide dismutase, EC 1.15.1.1
   2 H+ + 2 Superoxide anion -> Hydrogen peroxide + O2  (cytosol)
   Genes: katG [Rv1908c] or sodC [Rv0432] or sodA [Rv3846]